blankName (saracardoso/Metabolic_Models): Androgen metabolism
Organism: Homo sapiens
29 reactions and 23 genes.

1. MAR01945, EC 1.14.99.9
   H+ + NADPH + O2 + pregnenolone -> 17alpha-hydroxypregnenolone + H2O + NADP+  (endoplasmic reticulum)
   Genes: CYP17A1

2. MAR01960, EC 1.14.99.-
   17alpha-hydroxypregnenolone + NADPH + O2 <-> acetate + dehydroepiandrosterone + H2O + NADP+  (endoplasmic reticulum)
   Genes: CYP17A1 or BCO2
   Evidence: PMID 7578007, 10049998, 7578007, 10049998

3. MAR01968, EC 1.1.1.145
   dehydroepiandrosterone + NAD+ -> 5-androstene-3,17-dione + H+ + NADH  (endoplasmic reticulum)
   Genes: HSD3B1 or HSD3B2 Closed in the default model.

4. MAR01971, EC 5.3.3.1
   5-androstene-3,17-dione + H+ + NAD+ -> 4-androstene-3,17-dione + NADH  (endoplasmic reticulum)
   Genes: HSD3B1 or HSD3B2
   Evidence: PMID 2243100, 9536209 Closed in the default model.

5. MAR01974, EC 1.1.1.62, 1.1.1.64
   4-androstene-3,17-dione + H+ + NADPH -> NADP+ + testosterone  (endoplasmic reticulum)
   Genes: HSD17B6 or HSD17B2 or HSD17B1 or HSD17B3 or HSD17B7 or HSD17B12 or AKR1C3 or HSD17B11 or HSD17B8
   Evidence: PMID 10049998 Closed in the default model.

6. MAR01977, EC 1.3.1.22
   H+ + NADPH + testosterone -> 5-alpha-dihydrotestosterone + NADP+  (endoplasmic reticulum)
   Genes: SRD5A3 or SRD5A1 or SRD5A2
   Evidence: PMID 2339109, 1944596, 9208814, 17986282, 9536209

7. MAR02015, EC 1.3.1.22
   4-androstene-3,17-dione + H+ + NADPH <-> 5alpha-androstane-3,17-dione + NADP+  (endoplasmic reticulum)
   Genes: SRD5A3 or SRD5A1 or SRD5A2

8. MAR02017, EC 1.1.1.209, 1.1.1.213, 1.1.1.50
   5alpha-androstane-3,17-dione + H+ + NADH -> androsterone + NAD+  (endoplasmic reticulum)
   Genes: AKR1C2 or AKR1C1 or AKR1C3 or AKR1C4 Closed in the default model.

9. MAR02019, EC 1.1.1.209, 1.1.1.213, 1.1.1.50
   5alpha-androstane-3,17-dione + H+ + NADPH -> androsterone + NADP+  (endoplasmic reticulum)
   Genes: AKR1C2 or AKR1C1 or AKR1C3 or AKR1C4

10. MAR02020, EC 3.1.6.2
   androsterone sulfate + H2O <-> androsterone + H+ + sulfate  (cytosol)
   Genes: STS
   Evidence: PMID 2969800

11. MAR02025, EC 3.1.6.2
   5-alpha-dihydrotestosterone + H+ + sulfate -> 5alpha-dihydrotestosterone-sulfate + H2O  (cytosol)
   Genes: STS
   Evidence: PMID 11886493 Closed in the default model.

12. MAR01944, EC 1.14.99.9
   H+ + NADPH + O2 + pregnenolone -> 17alpha-hydroxypregnenolone + H2O + NADP+  (cytosol)
   Genes: CYP17A1
   Evidence: PMID 10406467

13. MAR01958, EC 4.1.2.30
   17alpha-hydroxypregnenolone + 2 H+ + 2 NADPH + O2 -> acetaldehyde + dehydroepiandrosterone + 2 H2O + 2 NADP+  (cytosol)
   Genes: CYP17A1
   Evidence: PMID 10406467, 9536209

14. MAR01967, EC 1.1.1.145
   dehydroepiandrosterone + NAD+ -> 5-androstene-3,17-dione + H+ + NADH  (cytosol)
   Genes: HSD3B1 or HSD3B2 Closed in the default model.

15. MAR01970, EC 5.3.3.1
   5-androstene-3,17-dione + H+ + NAD+ -> 4-androstene-3,17-dione + NADH  (cytosol)
   Genes: HSD3B1 or HSD3B2
   Evidence: PMID 2243100, 9536209 Closed in the default model.

16. MAR01973, EC 1.1.1.62, 1.1.1.64
   4-androstene-3,17-dione + H+ + NADPH -> NADP+ + testosterone  (cytosol)
   Genes: HSD17B6 or HSD17B2 or HSD17B1 or HSD17B3 or HSD17B7 or HSD17B12 or AKR1C3 or HSD17B11 or HSD17B8
   Evidence: PMID 2197970, 8547185, 8075637, 9536209, 10049998 Closed in the default model.

17. MAR01976, EC 1.3.1.22
   H+ + NADPH + testosterone -> 5-alpha-dihydrotestosterone + NADP+  (cytosol)
   Genes: SRD5A3 or SRD5A1 or SRD5A2
   Evidence: PMID 2339109, 1944596, 9208814, 17986282, 9536209

18. MAR01978, EC 1.1.1.50
   5-alpha-dihydrotestosterone + H+ + NADPH <-> 5alpha-androstane-3alpha,17beta-diol + NADP+  (cytosol)
   Genes: AKR1C4
   Evidence: PMID 11134149, 10487690

19. MAR02014, EC 1.3.1.3, 1.3.99.6
   4-androstene-3,17-dione + H+ + NADPH <-> 5alpha-androstane-3,17-dione + NADP+  (cytosol)
   Genes: AKR1D1

20. MAR02016, EC 1.1.1.209, 1.1.1.213, 1.1.1.50
   5alpha-androstane-3,17-dione + H+ + NADH -> androsterone + NAD+  (cytosol)
   Genes: AKR1C2 or AKR1C1 or AKR1C3 or AKR1C4

21. MAR02018, EC 1.1.1.209, 1.1.1.213, 1.1.1.50
   5alpha-androstane-3,17-dione + H+ + NADPH -> androsterone + NADP+  (cytosol)
   Genes: AKR1C2 or AKR1C1 or AKR1C3 or AKR1C4 Closed in the default model.

22. MAR01969, EC 2.8.2.4
   dehydroepiandrosterone + PAPS -> dehydroepiandrosterone sulfate + H+ + PAP  (cytosol)
   Genes: SULT1E1
   Evidence: PMID 7589785, 10049998

23. MAR01959, EC 1.14.99.-
   17alpha-hydroxypregnenolone + NADPH + O2 -> acetate + dehydroepiandrosterone + H2O + NADP+  (cytosol)
   Genes: CYP17A1 or BCO2
   Evidence: PMID 7578007, 10049998, 7578007, 10049998 Closed in the default model.

24. MAR01962, EC 2.8.2.2
   17alpha-hydroxypregnenolone + PAPS -> 17alpha-hydroxypregnenolone sulfate + H+ + PAP  (cytosol)
   Genes: SULT2B1
   Evidence: PMID 1606923, 10049998

25. MAR01963, EC 3.1.6.2
   17alpha-hydroxypregnenolone sulfate + H2O -> 17alpha-hydroxypregnenolone + H+ + sulfate  (cytosol)
   Genes: STS
   Evidence: PMID 1606923, 10049998

26. MAR01982, EC 1.1.1.145
   17alpha-hydroxypregnenolone + NAD+ -> H+ + NADH + pregn-5-ene-3,20-dione-17-ol  (cytosol)
   Genes: HSD3B1 or HSD3B2
   Evidence: PMID 2243100, 2770297, 1944309, 12832414 Closed in the default model.

27. MAR01983, EC 5.3.3.1
   pregn-5-ene-3,20-dione-17-ol -> 17alpha-hydroxyprogesterone  (cytosol)
   Genes: HSD3B1 or HSD3B2
   Evidence: PMID 2243100 Closed in the default model.

28. MAR01952, EC 2.8.2.2
   PAPS + pregnenolone -> H+ + PAP + pregnenolone sulfate  (cytosol)
   Genes: SULT2B1

29. MAR01953, EC 3.1.6.2
   H2O + pregnenolone sulfate -> H+ + pregnenolone + sulfate  (cytosol)
   Genes: STS
   Evidence: PMID 10049998, 1606923